Biosynthesis of secondary metabolites - Trinickia caryophylli (part 1 of 3)
KEGG pathway tcar01110
Organism: Trinickia caryophylli (Prokaryotes > Bacteria > Betaproteobacteria > Trinickia)
Derived from the reference map by orthology, which does not show that the pathway is active here.
Class: Pathway map

[Valine/isoleucine biosynthesis, pyruvate => valine / 2-oxobutanoate => isoleucine (module M00019, complete in this genome)]
1. Pyruvate <=> (S)-2-Acetolactate. (S)-2-Acetolactate + CO2 <=> 2 Pyruvate (R00226, EC 2.2.1.6). Catalysed by acetolactate synthase I/II/III large subunit: U0034_06165, U0034_09570, U0034_15360, U0034_28525, U0034_28625; acetolactate synthase I/III small subunit: ilvN (U0034_15365).
2. (S)-2-Acetolactate <=> 3-Hydroxy-3-methyl-2-oxobutanoic acid (R05071, EC 1.1.1.86). Catalysed by ketol-acid reductoisomerase: ilvC (U0034_15370).
3. 3-Hydroxy-3-methyl-2-oxobutanoic acid <=> (R)-2,3-Dihydroxy-3-methylbutanoate. (R)-2,3-Dihydroxy-3-methylbutanoate + NADP+ <=> 3-Hydroxy-3-methyl-2-oxobutanoic acid + NADPH + H+ (R04440, EC 1.1.1.86). Catalysed by ketol-acid reductoisomerase: ilvC.
  Alternative to steps 2-3: (S)-2-Acetolactate => (R)-2,3-Dihydroxy-3-methylbutanoate. (R)-2,3-Dihydroxy-3-methylbutanoate + NADP+ <=> (S)-2-Acetolactate + NADPH + H+ (R04439, EC 1.1.1.86). Catalysed by ketol-acid reductoisomerase: ilvC.
4. (R)-2,3-Dihydroxy-3-methylbutanoate <=> 3-Methyl-2-oxobutanoic acid. (R)-2,3-Dihydroxy-3-methylbutanoate <=> 3-Methyl-2-oxobutanoic acid + H2O (R04441, EC 4.2.1.9). Catalysed by dihydroxy-acid dehydratase: ilvD (U0034_09650), ilvD (U0034_14345).
5. 3-Methyl-2-oxobutanoic acid <=> L-Valine. L-Valine + 2-Oxoglutarate <=> 3-Methyl-2-oxobutanoic acid + L-Glutamate (R01214, EC 2.6.1.42). Catalysed by branched-chain amino acid aminotransferase: U0034_08635, U0034_13155.
6. New starting compound: 2-Oxobutanoate <=> (S)-2-Aceto-2-hydroxybutanoate. Pyruvate + 2-Oxobutanoate <=> (S)-2-Aceto-2-hydroxybutanoate + CO2 (R08648, EC 2.2.1.6). Catalysed by acetolactate synthase I/II/III large subunit: U0034_06165, U0034_09570, U0034_15360, U0034_28525, U0034_28625; acetolactate synthase I/III small subunit: ilvN.
7. (S)-2-Aceto-2-hydroxybutanoate <=> (R)-3-Hydroxy-3-methyl-2-oxopentanoate (R05069, EC 1.1.1.86). Catalysed by ketol-acid reductoisomerase: ilvC.
8. (R)-3-Hydroxy-3-methyl-2-oxopentanoate <=> (R)-2,3-Dihydroxy-3-methylpentanoate. (R)-2,3-Dihydroxy-3-methylpentanoate + NADP+ <=> (R)-3-Hydroxy-3-methyl-2-oxopentanoate + NADPH + H+ (R05068, EC 1.1.1.86). Catalysed by ketol-acid reductoisomerase: ilvC.
9. (R)-2,3-Dihydroxy-3-methylpentanoate <=> (S)-3-Methyl-2-oxopentanoic acid. (R)-2,3-Dihydroxy-3-methylpentanoate <=> (S)-3-Methyl-2-oxopentanoic acid + H2O (R05070, EC 4.2.1.9). Catalysed by dihydroxy-acid dehydratase: ilvD.
10. (S)-3-Methyl-2-oxopentanoic acid <=> L-Isoleucine. L-Isoleucine + 2-Oxoglutarate <=> (S)-3-Methyl-2-oxopentanoic acid + L-Glutamate (R02199, EC 2.6.1.42). Catalysed by branched-chain amino acid aminotransferase: U0034_08635, U0034_13155.

[Heme biosynthesis, plants and bacteria, glutamate => heme (module M00121, complete in this genome)]
1. L-Glutamate <=> L-Glutamyl-tRNA(Glu). tRNA(Glu) + L-Glutamate + ATP <=> L-Glutamyl-tRNA(Glu) + Diphosphate + AMP (R05578, EC 6.1.1.17). Catalysed by glutamyl-tRNA synthetase: gltX (U0034_02080).
2. L-Glutamyl-tRNA(Glu) <=> (S)-4-Amino-5-oxopentanoate. L-Glutamyl-tRNA(Glu) + NADPH + H+ <=> (S)-4-Amino-5-oxopentanoate + tRNA(Glu) + NADP+ (R04109, EC 1.2.1.70). Catalysed by glutamyl-tRNA reductase: hemA (U0034_07170).
3. (S)-4-Amino-5-oxopentanoate <=> 5-Aminolevulinate. 5-Aminolevulinate <=> (S)-4-Amino-5-oxopentanoate (R02272, EC 5.4.3.8). Catalysed by glutamate-1-semialdehyde 2,1-aminomutase: hemL (U0034_04540).
4. 5-Aminolevulinate <=> Porphobilinogen. 2 5-Aminolevulinate <=> Porphobilinogen + 2 H2O (R00036, EC 4.2.1.24). Catalysed by porphobilinogen synthase: hemB (U0034_07930).
5. Porphobilinogen <=> Hydroxymethylbilane. 4 Porphobilinogen + H2O <=> Hydroxymethylbilane + 4 Ammonia (R00084, EC 2.5.1.61). Catalysed by hydroxymethylbilane synthase: hemC (U0034_14550).
6. Hydroxymethylbilane <=> Uroporphyrinogen III. Hydroxymethylbilane <=> Uroporphyrinogen III + H2O (R03165, EC 4.2.1.75). Catalysed by uroporphyrinogen III methyltransferase / synthase: hemDX (U0034_14555).
7. Uroporphyrinogen III <=> Coproporphyrinogen III. Uroporphyrinogen III <=> Coproporphyrinogen III + 4 CO2 (R03197, EC 4.1.1.37). Catalysed by uroporphyrinogen decarboxylase: hemE (U0034_09880).
8. Coproporphyrinogen III <=> Protoporphyrinogen IX. Coproporphyrinogen III + Oxygen <=> Protoporphyrinogen IX + 2 CO2 + 2 H2O (R03220, EC 1.3.3.3). Catalysed by coproporphyrinogen III oxidase: hemF (U0034_15240). Alternatively: Coproporphyrinogen III + 2 S-Adenosyl-L-methionine <=> Protoporphyrinogen IX + 2 CO2 + 2 L-Methionine + 2 5'-Deoxyadenosine (R06895, EC 1.3.98.3). Catalysed by oxygen-independent coproporphyrinogen III oxidase: hemN (U0034_23965).
9. Protoporphyrinogen IX => Protoporphyrin. Protoporphyrinogen IX + 3 Acceptor <=> Protoporphyrin + 3 Reduced acceptor (R12605, EC 1.3.99.-). Catalysed by protoporphyrinogen IX oxidase: U0034_06525.
10. Protoporphyrin <=> Heme. Protoporphyrin + Fe2+ <=> Heme + 2 H+ (R00310, EC 4.98.1.1). Catalysed by protoporphyrin/coproporphyrin ferrochelatase: hemH (U0034_06020).

[Histidine biosynthesis, PRPP => histidine (module M00026, complete in this genome)]
1. 5-Phospho-alpha-D-ribose 1-diphosphate <=> 1-(5-Phospho-D-ribosyl)-ATP. 1-(5-Phospho-D-ribosyl)-ATP + Diphosphate <=> ATP + 5-Phospho-alpha-D-ribose 1-diphosphate (R01071, EC 2.4.2.17). Catalysed by ATP phosphoribosyltransferase: hisG (U0034_07610); ATP phosphoribosyltransferase regulatory subunit: U0034_00075.
2. 1-(5-Phospho-D-ribosyl)-ATP <=> Phosphoribosyl-AMP. 1-(5-Phospho-D-ribosyl)-ATP + H2O <=> Phosphoribosyl-AMP + Diphosphate (R04035, EC 3.6.1.31). Catalysed by phosphoribosyl-ATP pyrophosphohydrolase: U0034_07565.
3. Phosphoribosyl-AMP <=> 5-(5-Phospho-D-ribosylaminoformimino)-1-(5-phosphoribosyl)-imidazole-4-carboxamide. Phosphoribosyl-AMP + H2O <=> 5-(5-Phospho-D-ribosylaminoformimino)-1-(5-phosphoribosyl)-imidazole-4-carboxamide (R04037, EC 3.5.4.19). Catalysed by phosphoribosyl-AMP cyclohydrolase: hisI (U0034_07570).
4. 5-(5-Phospho-D-ribosylaminoformimino)-1-(5-phosphoribosyl)-imidazole-4-carboxamide <=> N-(5'-Phospho-D-1'-ribulosylformimino)-5-amino-1-(5''-phospho-D-ribosyl)-4-imidazolecarboxamide (R04640, EC 5.3.1.16). Catalysed by phosphoribosylformimino-5-aminoimidazole carboxamide ribotide isomerase: hisA (U0034_07580), U0034_17420.
5. N-(5'-Phospho-D-1'-ribulosylformimino)-5-amino-1-(5''-phospho-D-ribosyl)-4-imidazolecarboxamide <=> D-erythro-1-(Imidazol-4-yl)glycerol 3-phosphate. N-(5'-Phospho-D-1'-ribulosylformimino)-5-amino-1-(5''-phospho-D-ribosyl)-4-imidazolecarboxamide + L-Glutamine <=> D-erythro-1-(Imidazol-4-yl)glycerol 3-phosphate + 1-(5'-Phosphoribosyl)-5-amino-4-imidazolecarboxamide + L-Glutamate (R04558, EC 4.3.2.10). Catalysed by imidazole glycerol-phosphate synthase subunit HisF: hisF (U0034_07575); imidazole glycerol-phosphate synthase subunit HisH: hisH (U0034_07585).
6. D-erythro-1-(Imidazol-4-yl)glycerol 3-phosphate <=> 3-(Imidazol-4-yl)-2-oxopropyl phosphate. D-erythro-1-(Imidazol-4-yl)glycerol 3-phosphate <=> 3-(Imidazol-4-yl)-2-oxopropyl phosphate + H2O (R03457, EC 4.2.1.19). Catalysed by imidazoleglycerol-phosphate dehydratase: hisB (U0034_07595).
7. 3-(Imidazol-4-yl)-2-oxopropyl phosphate <=> L-Histidinol phosphate. L-Histidinol phosphate + 2-Oxoglutarate <=> 3-(Imidazol-4-yl)-2-oxopropyl phosphate + L-Glutamate (R03243, EC 2.6.1.9). Catalysed by histidinol-phosphate aminotransferase: U0034_02355, hisC (U0034_07600), hisC (U0034_12090), hisC (U0034_16165).
8. L-Histidinol phosphate <=> L-Histidinol. Reaction R03013. No gene is listed for this step.
9. L-Histidinol <=> L-Histidinal. L-Histidinol + NAD+ <=> L-Histidinal + NADH + H+ (R03012, EC 1.1.1.23). Catalysed by histidinol dehydrogenase: hisD (U0034_07605).
10. L-Histidinal <=> L-Histidine. L-Histidinal + H2O + NAD+ <=> L-Histidine + NADH + H+ (R01163, EC 1.1.1.23). Catalysed by histidinol dehydrogenase: hisD.

[Ubiquinone biosynthesis, prokaryotes, chorismate (+ polyprenyl-PP) => ubiquinol (module M00117, complete in this genome)]
1. Chorismate <=> 4-Hydroxybenzoate. 4-Hydroxybenzoate + Pyruvate <=> Chorismate (R01302, EC 4.1.3.40). Catalysed by chorismate lyase: U0034_14870; chorismate lyase / 3-hydroxybenzoate synthase: U0034_05610.
2. 4-Hydroxybenzoate + all-trans-Polyprenyl diphosphate <=> 4-Hydroxy-3-polyprenylbenzoate. all-trans-Polyprenyl diphosphate + 4-Hydroxybenzoate <=> 4-Hydroxy-3-polyprenylbenzoate + Diphosphate (R05000, EC 2.5.1.39). Catalysed by 4-hydroxybenzoate polyprenyltransferase: ubiA (U0034_06135).
3. 4-Hydroxy-3-polyprenylbenzoate <=> 2-Polyprenylphenol. 2-Polyprenylphenol + CO2 <=> 4-Hydroxy-3-polyprenylbenzoate (R04985, EC 4.1.1.98). Catalysed by 4-hydroxy-3-polyprenylbenzoate decarboxylase: U0034_04625; flavin prenyltransferase: U0034_03580, U0034_07190.
4. 2-Polyprenylphenol <=> 2-Polyprenyl-6-hydroxyphenol. 2-Polyprenylphenol + NADPH + H+ + Oxygen <=> 2-Polyprenyl-6-hydroxyphenol + NADP+ + H2O (R08768, EC 1.14.13.240). Catalysed by 2-polyprenylphenol 6-hydroxylase: U0034_07135.
5. 2-Polyprenyl-6-hydroxyphenol <=> 2-Polyprenyl-6-methoxyphenol. 2-Polyprenyl-6-hydroxyphenol + S-Adenosyl-L-methionine <=> 2-Polyprenyl-6-methoxyphenol + S-Adenosyl-L-homocysteine (R08769, EC 2.1.1.222). Catalysed by 2-polyprenyl-6-hydroxyphenyl methylase / 3-demethylubiquinone-9 3-methyltransferase: ubiG (U0034_16135).
6. 2-Polyprenyl-6-methoxyphenol <=> 2-Methoxy-6-all-trans-polyprenyl-1,4-benzoquinol. 2-Polyprenyl-6-methoxyphenol + Oxygen <=> 2-Methoxy-6-all-trans-polyprenyl-1,4-benzoquinol + H2O (R12658, EC 1.14.13.-). Catalysed by 2-octaprenyl-6-methoxyphenol hydroxylase: U0034_06345.
7. 2-Methoxy-6-all-trans-polyprenyl-1,4-benzoquinol <=> 5-Methoxy-2-methyl-3-(all-trans-polyprenyl)benzene-1,4-diol. S-Adenosyl-L-methionine + 2-Methoxy-6-all-trans-polyprenyl-1,4-benzoquinol <=> S-Adenosyl-L-homocysteine + 5-Methoxy-2-methyl-3-(all-trans-polyprenyl)benzene-1,4-diol (R09737, EC 2.1.1.201). Catalysed by demethylmenaquinone methyltransferase / 2-methoxy-6-polyprenyl-1,4-benzoquinol methylase: ubiE (U0034_12510).
8. 5-Methoxy-2-methyl-3-(all-trans-polyprenyl)benzene-1,4-diol <=> 3-Demethylubiquinol. 5-Methoxy-2-methyl-3-(all-trans-polyprenyl)benzene-1,4-diol + Reduced acceptor + Oxygen <=> 3-Demethylubiquinol + Acceptor + H2O (R12067, EC 1.14.99.60). Catalysed by 3-demethoxyubiquinol 3-hydroxylase: coq7 (U0034_06995).
9. 3-Demethylubiquinol <=> Ubiquinol. S-Adenosyl-L-methionine + 3-Demethylubiquinol <=> S-Adenosyl-L-homocysteine + Ubiquinol (R12657, EC 2.1.1.64). Catalysed by 2-polyprenyl-6-hydroxyphenyl methylase / 3-demethylubiquinone-9 3-methyltransferase: ubiG.

[Ubiquinone biosynthesis, O2-independent, prokaryotes, chorismate (+ polyprenyl-PP) => ubiquinol (module M00989, complete in this genome)]
1. Chorismate <=> 4-Hydroxybenzoate. Reaction R01302 (U0034_14870, U0034_05610), as in step 1 of module M00117.
2. 4-Hydroxybenzoate + all-trans-Polyprenyl diphosphate <=> 4-Hydroxy-3-polyprenylbenzoate. Reaction R05000 (ubiA), as in step 2 of module M00117.
3. 4-Hydroxy-3-polyprenylbenzoate <=> 2-Polyprenylphenol. Reaction R04985 (U0034_04625, U0034_03580, U0034_07190), as in step 3 of module M00117.
4. 2-Polyprenylphenol <=> 2-Polyprenyl-6-hydroxyphenol. 2-Polyprenylphenol + Prephenate + Acceptor <=> 2-Polyprenyl-6-hydroxyphenol + Phenylpyruvate + CO2 + Reduced acceptor (R13439, EC 1.97.1.15). Catalysed by 2-(all-trans-polyprenyl)phenol 6-hydroxylase (prephenate) UbiU: U0034_23945; 2-(all-trans-polyprenyl)phenol 6-hydroxylase (prephenate) UbiV: U0034_23940.
5. 2-Polyprenyl-6-hydroxyphenol <=> 2-Polyprenyl-6-methoxyphenol. Reaction R08769 (ubiG), as in step 5 of module M00117.
6. 2-Polyprenyl-6-methoxyphenol <=> 2-Methoxy-6-all-trans-polyprenyl-1,4-benzoquinol. 2-Polyprenyl-6-methoxyphenol + Prephenate + Acceptor <=> 2-Methoxy-6-all-trans-polyprenyl-1,4-benzoquinol + Phenylpyruvate + CO2 + Reduced acceptor (R13440, EC 1.97.1.15). Catalysed by 2-(all-trans-polyprenyl)phenol 6-hydroxylase (prephenate) UbiU: U0034_23945; 2-(all-trans-polyprenyl)phenol 6-hydroxylase (prephenate) UbiV: U0034_23940.
7. 2-Methoxy-6-all-trans-polyprenyl-1,4-benzoquinol <=> 5-Methoxy-2-methyl-3-(all-trans-polyprenyl)benzene-1,4-diol. Reaction R09737 (ubiE), as in step 7 of module M00117.
8. 5-Methoxy-2-methyl-3-(all-trans-polyprenyl)benzene-1,4-diol <=> 3-Demethylubiquinol. 5-Methoxy-2-methyl-3-(all-trans-polyprenyl)benzene-1,4-diol + Prephenate + Acceptor <=> 3-Demethylubiquinol + Phenylpyruvate + CO2 + Reduced acceptor (R13441, EC 1.97.1.15). Catalysed by 2-(all-trans-polyprenyl)phenol 6-hydroxylase (prephenate) UbiU: U0034_23945; 2-(all-trans-polyprenyl)phenol 6-hydroxylase (prephenate) UbiV: U0034_23940.
9. 3-Demethylubiquinol <=> Ubiquinol. Reaction R12657 (ubiG), as in step 9 of module M00117.

[Shikimate pathway, phosphoenolpyruvate + erythrose-4P => chorismate (module M00022, complete in this genome)]
1. Phosphoenolpyruvate + D-Erythrose 4-phosphate <=> 2-Dehydro-3-deoxy-D-arabino-heptonate 7-phosphate. Phosphoenolpyruvate + D-Erythrose 4-phosphate + H2O <=> 2-Dehydro-3-deoxy-D-arabino-heptonate 7-phosphate + Orthophosphate (R01826, EC 2.5.1.54). Catalysed by 3-deoxy-7-phosphoheptulonate synthase: aroG (U0034_06060), U0034_23750.
2. 2-Dehydro-3-deoxy-D-arabino-heptonate 7-phosphate <=> 3-Dehydroquinate. 2-Dehydro-3-deoxy-D-arabino-heptonate 7-phosphate <=> 3-Dehydroquinate + Orthophosphate (R03083, EC 4.2.3.4). Catalysed by 3-dehydroquinate synthase: U0034_06210, aroB (U0034_07850).
3. 3-Dehydroquinate <=> 3-Dehydroshikimate. 3-Dehydroquinate <=> 3-Dehydroshikimate + H2O (R03084, EC 4.2.1.10). Catalysed by 3-dehydroquinate dehydratase II: aroQ (U0034_06720), aroQ (U0034_24390).
4. 3-Dehydroshikimate <=> Shikimate. Shikimate + NADP+ <=> 3-Dehydroshikimate + NADPH + H+ (R02413, EC 1.1.1.25). Catalysed by shikimate dehydrogenase: aroE (U0034_06690), aroE (U0034_24385).
5. Shikimate <=> Shikimate 3-phosphate. ATP + Shikimate <=> ADP + Shikimate 3-phosphate (R02412, EC 2.7.1.71). Catalysed by shikimate kinase: U0034_07855.
6. Shikimate 3-phosphate <=> 5-O-(1-Carboxyvinyl)-3-phosphoshikimate. Phosphoenolpyruvate + Shikimate 3-phosphate <=> Orthophosphate + 5-O-(1-Carboxyvinyl)-3-phosphoshikimate (R03460, EC 2.5.1.19). Catalysed by 3-phosphoshikimate 1-carboxyvinyltransferase: aroA (U0034_16175), U0034_19625.
7. 5-O-(1-Carboxyvinyl)-3-phosphoshikimate <=> Chorismate. 5-O-(1-Carboxyvinyl)-3-phosphoshikimate <=> Chorismate + Orthophosphate (R01714, EC 4.2.3.5). Catalysed by chorismate synthase: aroC (U0034_03805).

[Tryptophan biosynthesis, chorismate => tryptophan (module M00023, complete in this genome)]
1. Chorismate <=> Anthranilate. Chorismate + Ammonia <=> Anthranilate + Pyruvate + H2O (R00985, EC 4.1.3.27). Catalysed by anthranilate synthase component I: trpE (U0034_07090); anthranilate synthase component II: U0034_07095. Alternatively: Chorismate + L-Glutamine <=> Anthranilate + Pyruvate + L-Glutamate (R00986, EC 4.1.3.27). Catalysed by anthranilate synthase component I: trpE; anthranilate synthase component II: U0034_07095.
2. Anthranilate <=> N-(5-Phospho-D-ribosyl)anthranilate. N-(5-Phospho-D-ribosyl)anthranilate + Diphosphate <=> Anthranilate + 5-Phospho-alpha-D-ribose 1-diphosphate (R01073, EC 2.4.2.18). Catalysed by anthranilate phosphoribosyltransferase: trpD (U0034_07100).
3. N-(5-Phospho-D-ribosyl)anthranilate <=> 1-(2-Carboxyphenylamino)-1-deoxy-D-ribulose 5-phosphate (R03509, EC 5.3.1.24). Catalysed by phosphoribosylanthranilate isomerase: U0034_27050.
4. 1-(2-Carboxyphenylamino)-1-deoxy-D-ribulose 5-phosphate <=> Indoleglycerol phosphate. 1-(2-Carboxyphenylamino)-1-deoxy-D-ribulose 5-phosphate <=> Indoleglycerol phosphate + CO2 + H2O (R03508, EC 4.1.1.48). Catalysed by indole-3-glycerol phosphate synthase: trpC (U0034_07105).
5. Indoleglycerol phosphate <=> L-Tryptophan. L-Serine + Indoleglycerol phosphate <=> L-Tryptophan + D-Glyceraldehyde 3-phosphate + H2O (R02722, EC 4.2.1.20). Catalysed by tryptophan synthase alpha chain: trpA (U0034_27065); tryptophan synthase beta chain: trpB (U0034_27055).

[Glyoxylate cycle (module M00012, complete in this genome)]
1. Acetyl-CoA + Oxaloacetate <=> Citrate. Citrate + CoA <=> Acetyl-CoA + H2O + Oxaloacetate (R00351, EC 2.3.3.1, 2.3.3.5). Catalysed by citrate synthase: gltA (U0034_26890); 2-methylcitrate synthase: prpC (U0034_20305), prpC (U0034_26840).
2. Citrate <=> cis-Aconitate. Citrate <=> cis-Aconitate + H2O (R01325, EC 4.2.1.3). Catalysed by aconitate hydratase: acnA (U0034_26825); aconitate hydratase 2 / 2-methylisocitrate dehydratase: acnB (U0034_25210).
3. cis-Aconitate <=> Isocitrate. Isocitrate <=> cis-Aconitate + H2O (R01900, EC 4.2.1.3). Catalysed by aconitate hydratase: acnA; aconitate hydratase 2 / 2-methylisocitrate dehydratase: acnB.
4. Isocitrate <=> Glyoxylate. Isocitrate <=> Succinate + Glyoxylate (R00479, EC 4.1.3.1). Catalysed by isocitrate/methylisocitrate lyase: aceA (U0034_01910).
5. Acetyl-CoA + Glyoxylate <=> (S)-Malate. (S)-Malate + CoA <=> Acetyl-CoA + H2O + Glyoxylate (R00472, EC 2.3.3.9). Catalysed by malate synthase: aceB (U0034_01930), U0034_12895.
6. (S)-Malate <=> Oxaloacetate. (S)-Malate + NAD+ <=> Oxaloacetate + NADH + H+ (R00342, EC 1.1.1.37). Catalysed by malate dehydrogenase: U0034_26855.

[Threonine biosynthesis, aspartate => homoserine => threonine (module M00018, complete in this genome)]
1. L-Aspartate <=> 4-Phospho-L-aspartate. ATP + L-Aspartate <=> ADP + 4-Phospho-L-aspartate (R00480, EC 2.7.2.4). Catalysed by aspartate kinase: U0034_02430.
2. 4-Phospho-L-aspartate <=> L-Aspartate 4-semialdehyde. L-Aspartate 4-semialdehyde + Orthophosphate + NADP+ <=> 4-Phospho-L-aspartate + NADPH + H+ (R02291, EC 1.2.1.11). Catalysed by aspartate-semialdehyde dehydrogenase: asd (U0034_27035).
3. L-Aspartate 4-semialdehyde <=> L-Homoserine. L-Homoserine + NAD+ <=> L-Aspartate 4-semialdehyde + NADH + H+ (R01773, EC 1.1.1.3). Catalysed by homoserine dehydrogenase: U0034_19195. Alternatively: L-Homoserine + NADP+ <=> L-Aspartate 4-semialdehyde + NADPH + H+ (R01775, EC 1.1.1.3). Catalysed by homoserine dehydrogenase: U0034_19195.
4. L-Homoserine <=> O-Phospho-L-homoserine. ATP + L-Homoserine <=> ADP + O-Phospho-L-homoserine (R01771, EC 2.7.1.39). Catalysed by homoserine kinase type II: U0034_27235.
5. O-Phospho-L-homoserine <=> L-Threonine. O-Phospho-L-homoserine + H2O <=> L-Threonine + Orthophosphate (R01466, EC 4.2.3.1). Catalysed by threonine synthase: thrC (U0034_19200).

[Pantothenate biosynthesis, valine/L-aspartate => pantothenate (module M00119, complete in this genome)]
1. L-Valine <=> 3-Methyl-2-oxobutanoic acid. Reaction R01214 (U0034_08635, U0034_13155), as in step 5 of module M00019.
2. 3-Methyl-2-oxobutanoic acid <=> 2-Dehydropantoate. 5,10-Methylenetetrahydrofolate + 3-Methyl-2-oxobutanoic acid + H2O <=> Tetrahydrofolate + 2-Dehydropantoate (R01226, EC 2.1.2.11). Catalysed by 3-methyl-2-oxobutanoate hydroxymethyltransferase: panB (U0034_05980).
3. 2-Dehydropantoate <=> (R)-Pantoate. (R)-Pantoate + NADP+ <=> 2-Dehydropantoate + NADPH + H+ (R02472, EC 1.1.1.169). Catalysed by 2-dehydropantoate 2-reductase: U0034_01070, U0034_02040, U0034_02325, U0034_11775, U0034_24365, U0034_25885.
4. New starting compound: L-Aspartate <=> beta-Alanine. L-Aspartate <=> beta-Alanine + CO2 (R00489, EC 4.1.1.11). Catalysed by aspartate 1-decarboxylase: panD (U0034_14430).
5. (R)-Pantoate + beta-Alanine <=> Pantothenate. ATP + (R)-Pantoate + beta-Alanine <=> AMP + Diphosphate + Pantothenate (R02473, EC 6.3.2.1). Catalysed by pantoate--beta-alanine ligase: panC (U0034_14435).

[Leucine biosynthesis, 2-oxoisovalerate => 2-oxoisocaproate (module M00432, complete in this genome)]
1. 3-Methyl-2-oxobutanoic acid + Acetyl-CoA <=> alpha-Isopropylmalate. alpha-Isopropylmalate + CoA <=> Acetyl-CoA + 3-Methyl-2-oxobutanoic acid + H2O (R01213, EC 2.3.3.13). Catalysed by 2-isopropylmalate synthase: leuA (U0034_12050), U0034_15385.
2. alpha-Isopropylmalate <=> (2R,3S)-3-Isopropylmalate. alpha-Isopropylmalate <=> 2-Isopropylmaleate + H2O (R03968, EC 4.2.1.33). Catalysed by 3-isopropylmalate/(R)-2-methylmalate dehydratase large subunit: leuC (U0034_26295), leuC (U0034_27015); 3-isopropylmalate/(R)-2-methylmalate dehydratase small subunit: leuD (U0034_26290), leuD (U0034_27025). Then: (2R,3S)-3-Isopropylmalate <=> 2-Isopropylmaleate + H2O (R04001, EC 4.2.1.33). Catalysed by 3-isopropylmalate/(R)-2-methylmalate dehydratase large subunit: leuC; 3-isopropylmalate/(R)-2-methylmalate dehydratase small subunit: leuD.
3. (2R,3S)-3-Isopropylmalate => 4-Methyl-2-oxopentanoate. (2R,3S)-3-Isopropylmalate + NAD+ <=> (2S)-2-Isopropyl-3-oxosuccinate + NADH + H+ (R04426, EC 1.1.1.85). Catalysed by 3-isopropylmalate dehydrogenase: leuB (U0034_27030). Then: 4-Methyl-2-oxopentanoate + CO2 <=> (2S)-2-Isopropyl-3-oxosuccinate (R01652). Non-enzymatic.

[dTDP-L-Rha biosynthesis, Glc-1P => dTDP-L-Rha (module M00793, complete in this genome)]
1. D-Glucose 1-phosphate <=> dTDP-glucose. dTTP + D-Glucose 1-phosphate <=> Diphosphate + dTDP-glucose (R02328, EC 2.7.7.24). Catalysed by glucose-1-phosphate thymidylyltransferase: rfbA (U0034_05035).
2. dTDP-glucose <=> dTDP-4-oxo-6-deoxy-D-glucose. dTDP-glucose <=> dTDP-4-oxo-6-deoxy-D-glucose + H2O (R06513, EC 4.2.1.46). Catalysed by dTDP-glucose 4,6-dehydratase: rfbB (U0034_05040).
3. dTDP-4-oxo-6-deoxy-D-glucose <=> dTDP-4-dehydro-beta-L-rhamnose (R06514, EC 5.1.3.13). Catalysed by dTDP-4-dehydrorhamnose 3,5-epimerase: rfbC (U0034_05030).
4. dTDP-4-dehydro-beta-L-rhamnose <=> dTDP-L-rhamnose. dTDP-L-rhamnose + NADP+ <=> dTDP-4-dehydro-beta-L-rhamnose + NADPH + H+ (R02777, EC 1.1.1.133). Catalysed by dTDP-4-dehydrorhamnose reductase: U0034_03500, rfbD (U0034_05025).

[Phenylalanine biosynthesis, chorismate => phenylpyruvate => phenylalanine (module M00024, complete in this genome)]
1. Chorismate <=> Prephenate (R01715, EC 5.4.99.5). Catalysed by chorismate mutase: U0034_02210, U0034_04265; chorismate mutase / prephenate dehydratase: pheA (U0034_16160).
2. Prephenate <=> Phenylpyruvate. Prephenate <=> Phenylpyruvate + H2O + CO2 (R01373, EC 4.2.1.51, 4.2.1.91). Catalysed by cyclohexadienyl dehydratase: U0034_09885; chorismate mutase / prephenate dehydratase: pheA.
3. Phenylpyruvate <=> L-Phenylalanine. L-Phenylalanine + 2-Oxoglutarate <=> Phenylpyruvate + L-Glutamate (R00694, EC 2.6.1.1, 2.6.1.57, 2.6.1.9). Catalysed by aspartate aminotransferase: U0034_24885; histidinol-phosphate aminotransferase: U0034_02355, hisC; aromatic-amino-acid transaminase: U0034_03460.

[Riboflavin biosynthesis, plants and bacteria, GTP => riboflavin/FMN/FAD (module M00125, partly present)]
1. GTP <=> 2,5-Diamino-6-(5-phospho-D-ribosylamino)pyrimidin-4(3H)-one. GTP + 4 H2O <=> Formate + 2,5-Diamino-6-(5-phospho-D-ribosylamino)pyrimidin-4(3H)-one + 2 Orthophosphate (R00425, EC 3.5.4.25). Catalysed by GTP cyclohydrolase II: ribA (U0034_22195); 3,4-dihydroxy 2-butanone 4-phosphate synthase / GTP cyclohydrolase II: ribBA (U0034_04600).
2. 2,5-Diamino-6-(5-phospho-D-ribosylamino)pyrimidin-4(3H)-one <=> 5-Amino-6-(5'-phosphoribosylamino)uracil. 2,5-Diamino-6-(5-phospho-D-ribosylamino)pyrimidin-4(3H)-one + H2O <=> 5-Amino-6-(5'-phosphoribosylamino)uracil + Ammonia (R03459, EC 3.5.4.26). Catalysed by diaminohydroxyphosphoribosylaminopyrimidine deaminase / 5-amino-6-(5-phosphoribosylamino)uracil reductase: ribD (U0034_04545).
3. 5-Amino-6-(5'-phosphoribosylamino)uracil <=> 5-Amino-6-(5'-phospho-D-ribitylamino)uracil. 5-Amino-6-(5'-phospho-D-ribitylamino)uracil + NADP+ <=> 5-Amino-6-(5'-phosphoribosylamino)uracil + NADPH + H+ (R03458, EC 1.1.1.193). Catalysed by diaminohydroxyphosphoribosylaminopyrimidine deaminase / 5-amino-6-(5-phosphoribosylamino)uracil reductase: ribD.
4. 5-Amino-6-(5'-phospho-D-ribitylamino)uracil <=> 5-Amino-6-(1-D-ribitylamino)uracil. Reaction R07280. No gene is listed for this step.
5. New starting compound: D-Ribulose 5-phosphate <=> L-3,4-Dihydroxybutan-2-one 4-phosphate. D-Ribulose 5-phosphate <=> L-3,4-Dihydroxybutan-2-one 4-phosphate + Formate (R07281, EC 4.1.99.12). Catalysed by 3,4-dihydroxy 2-butanone 4-phosphate synthase: ribB (U0034_12710); 3,4-dihydroxy 2-butanone 4-phosphate synthase / GTP cyclohydrolase II: ribBA.
6. 5-Amino-6-(1-D-ribitylamino)uracil + L-3,4-Dihydroxybutan-2-one 4-phosphate <=> 6,7-Dimethyl-8-(D-ribityl)lumazine. 5-Amino-6-(1-D-ribitylamino)uracil + L-3,4-Dihydroxybutan-2-one 4-phosphate <=> 6,7-Dimethyl-8-(D-ribityl)lumazine + 2 H2O + Orthophosphate (R04457, EC 2.5.1.78). Catalysed by 6,7-dimethyl-8-ribityllumazine synthase: ribH (U0034_04605).
7. 6,7-Dimethyl-8-(D-ribityl)lumazine <=> Riboflavin. 2 6,7-Dimethyl-8-(D-ribityl)lumazine <=> Riboflavin + 5-Amino-6-(1-D-ribitylamino)uracil (R00066, EC 2.5.1.9). Catalysed by riboflavin synthase: U0034_04550.
8. Riboflavin <=> FMN. ATP + Riboflavin <=> ADP + FMN (R00549, EC 2.7.1.26). Catalysed by riboflavin kinase / FMN adenylyltransferase: U0034_13975.
9. FMN <=> FAD. ATP + FMN <=> Diphosphate + FAD (R00161, EC 2.7.7.2). Catalysed by riboflavin kinase / FMN adenylyltransferase: U0034_13975.

[C5 isoprenoid biosynthesis, non-mevalonate pathway (module M00096, partly present)]
1. D-Glyceraldehyde 3-phosphate + Pyruvate <=> 1-Deoxy-D-xylulose 5-phosphate. Pyruvate + D-Glyceraldehyde 3-phosphate <=> 1-Deoxy-D-xylulose 5-phosphate + CO2 (R05636, EC 2.2.1.7). Catalysed by 1-deoxy-D-xylulose-5-phosphate synthase: dxs (U0034_27295).
2. 1-Deoxy-D-xylulose 5-phosphate <=> 2-C-Methyl-D-erythritol 4-phosphate. 2-C-Methyl-D-erythritol 4-phosphate + NADP+ <=> 1-Deoxy-D-xylulose 5-phosphate + NADPH + H+ (R05688, EC 1.1.1.267). Catalysed by 1-deoxy-D-xylulose-5-phosphate reductoisomerase: U0034_01735.
3. 2-C-Methyl-D-erythritol 4-phosphate <=> 4-(Cytidine 5'-diphospho)-2-C-methyl-D-erythritol. 2-C-Methyl-D-erythritol 4-phosphate + CTP <=> 4-(Cytidine 5'-diphospho)-2-C-methyl-D-erythritol + Diphosphate (R05633, EC 2.7.7.60). Catalysed by 2-C-methyl-D-erythritol 4-phosphate cytidylyltransferase: ispD (U0034_01235).
4. 4-(Cytidine 5'-diphospho)-2-C-methyl-D-erythritol <=> 2-Phospho-4-(cytidine 5'-diphospho)-2-C-methyl-D-erythritol. 4-(Cytidine 5'-diphospho)-2-C-methyl-D-erythritol + ATP <=> 2-Phospho-4-(cytidine 5'-diphospho)-2-C-methyl-D-erythritol + ADP (R05634, EC 2.7.1.148). Catalysed by 4-diphosphocytidyl-2-C-methyl-D-erythritol kinase: ispE (U0034_12115).
5. 2-Phospho-4-(cytidine 5'-diphospho)-2-C-methyl-D-erythritol <=> 2-C-Methyl-D-erythritol 2,4-cyclodiphosphate. 2-Phospho-4-(cytidine 5'-diphospho)-2-C-methyl-D-erythritol <=> 2-C-Methyl-D-erythritol 2,4-cyclodiphosphate + CMP (R05637, EC 4.6.1.12). Catalysed by 2-C-methyl-D-erythritol 2,4-cyclodiphosphate synthase: ispF (U0034_01230).
6. 2-C-Methyl-D-erythritol 2,4-cyclodiphosphate <=> 1-Hydroxy-2-methyl-2-butenyl 4-diphosphate. 2-C-Methyl-D-erythritol 2,4-cyclodiphosphate + 2 Reduced ferredoxin <=> 1-Hydroxy-2-methyl-2-butenyl 4-diphosphate + H2O + 2 Oxidized ferredoxin (R08689, EC 1.17.7.1). Catalysed by (E)-4-hydroxy-3-methylbut-2-enyl-diphosphate synthase: ispG (U0034_00025). Alternatively: 1-Hydroxy-2-methyl-2-butenyl 4-diphosphate + H2O + Oxidized flavodoxin <=> 2-C-Methyl-D-erythritol 2,4-cyclodiphosphate + Reduced flavodoxin (R10859, EC 1.17.7.3). Catalysed by (E)-4-hydroxy-3-methylbut-2-enyl-diphosphate synthase: ispG.
7. 1-Hydroxy-2-methyl-2-butenyl 4-diphosphate <=> Isopentenyl diphosphate. 1-Hydroxy-2-methyl-2-butenyl 4-diphosphate + 2 Reduced ferredoxin + 2 H+ <=> Isopentenyl diphosphate + 2 Oxidized ferredoxin + H2O (R05884, EC 1.17.7.4). Catalysed by 4-hydroxy-3-methylbut-2-en-1-yl diphosphate reductase: ispH (U0034_14035), ispH (U0034_25555).
8. Isopentenyl diphosphate <=> Dimethylallyl diphosphate. Reaction R01123. No gene is listed for this step.

[Lysine biosynthesis, DAP aminotransferase pathway, aspartate => lysine (module M00527, partly present)]
1. L-Aspartate <=> 4-Phospho-L-aspartate. Reaction R00480 (U0034_02430), as in step 1 of module M00018.
2. 4-Phospho-L-aspartate <=> L-Aspartate 4-semialdehyde. Reaction R02291 (asd), as in step 2 of module M00018.
3. L-Aspartate 4-semialdehyde <=> (2S,4S)-4-Hydroxy-2,3,4,5-tetrahydrodipicolinate. L-Aspartate 4-semialdehyde + Pyruvate <=> (2S,4S)-4-Hydroxy-2,3,4,5-tetrahydrodipicolinate + H2O (R10147, EC 4.3.3.7). Catalysed by 4-hydroxy-tetrahydrodipicolinate synthase: dapA (U0034_02635), U0034_21245, U0034_26560, dapA (U0034_28565), dapA (U0034_29100).
4. (2S,4S)-4-Hydroxy-2,3,4,5-tetrahydrodipicolinate <=> 2,3,4,5-Tetrahydrodipicolinate. 2,3,4,5-Tetrahydrodipicolinate + NAD+ + H2O <=> (2S,4S)-4-Hydroxy-2,3,4,5-tetrahydrodipicolinate + NADH + H+ (R04198, EC 1.17.1.8). Catalysed by 4-hydroxy-tetrahydrodipicolinate reductase: dapB (U0034_06560). Alternatively: 2,3,4,5-Tetrahydrodipicolinate + NADP+ + H2O <=> (2S,4S)-4-Hydroxy-2,3,4,5-tetrahydrodipicolinate + NADPH + H+ (R04199, EC 1.17.1.8). Catalysed by 4-hydroxy-tetrahydrodipicolinate reductase: dapB.
5. 2,3,4,5-Tetrahydrodipicolinate <=> LL-2,6-Diaminoheptanedioate. Reaction R07613. No gene is listed for this step.
6. LL-2,6-Diaminoheptanedioate <=> meso-2,6-Diaminoheptanedioate (R02735, EC 5.1.1.7). Catalysed by diaminopimelate epimerase: dapF (U0034_10820).
